One subsystem of Clostridium ljungdahlii DSM 13528_GCF_000143685.1.seed (wupeng1998/PEAR), a genome-scale metabolic model of Clostridium ljungdahlii DSM 13528: 3 reactions.
The model file names no subsystems; reactions are grouped by the subsystem or pathway that their identifiers have in BiGG, VMH, KEGG or MetaCyc, so a group may be only a fragment of its pathway.

reaction | equation | compartment | EC | gene rule | PMID
GTP cyclohydrolase IV | H2O + GTP => PPi + Formate + 2 H+ + (4R)-4-[(S)-(2-amino-4-oxo-3,4,7,8-tetrahydropteridin-6-yl)(hydroxy)methyl]-1,3,2-dioxaphospholan-2-olate 2-oxide | cytosol | 3.5.4.39 | - | -
7,8-dihydroneopterin 2',3'-cyclic phosphate 2'-phosphodiesterase | (4R)-4-[(S)-(2-amino-4-oxo-3,4,7,8-tetrahydropteridin-6-yl)(hydroxy)methyl]-1,3,2-dioxaphospholan-2-olate 2-oxide + H2O => (1S,2R)-1-(2-amino-4-oxo-3,4,7,8-tetrahydropteridin-6-yl)-1,3-dihydroxypropan-2-yl phosphate + H+ | cytosol | - | - | -
RXN-12358 | H2O + (1S,2R)-1-(2-amino-4-oxo-3,4,7,8-tetrahydropteridin-6-yl)-1,3-dihydroxypropan-2-yl phosphate => Phosphate + Dihydroneopterin | cytosol | 3.6.1.- | - | -

Subsystem: 6-hydroxymethyl-dihydropterin diphosphate biosynthesis II (Methanocaldococcus)